Cysteine Metabolism in Limosilactobacillus reuteri
Subsystem of Lreu_LR9 (Lactobacillus_reuteri_MM41A_GEM), a genome-scale metabolic model of Limosilactobacillus reuteri. It holds 4 reactions and 8 genes.
The model file names no subsystems; reactions are grouped by the subsystem or pathway that their identifiers have in BiGG, VMH, KEGG or MetaCyc, so a group may be only a fragment of its pathway.

- 3-Sulfino-L-alanine + 2 H+ => L-Alanine + Sulfur dioxide in the cytosol. L-cysteine sulfinic acid desulfurase (EC 4.1.1.12, 4.4.1.1), encoded by b2810_missing or DKZ35_03310. KEGG R00863; MetaNetX MNXR97008.
- 5 H+ + 3 NADPH + Sulfite => 3 H2O + Hydrogen sulfide + 3 NADP+ in the cytosol. sulfite reductase (Flavodoxin) (EC 1.8.1.2), encoded by DKZ35_05895. Rhea 13801, 13802; KEGG R00858; MetaNetX MNXR104650.
- O-Acetyl-L-serine + Hydrogen sulfide => Acetate + L-Cysteine + H+ in the cytosol. Cysteine synthase (EC 2.5.1.47, 2.5.1.65), encoded by ((DKZ35_04235 or LLMG_RS08910_missing) or (b2421_missing or DKZ35_04235)) or DKZ35_04965. Rhea 14829, 14830; KEGG R00897; MetaNetX MNXR97007.
- L-Cysteine + H2O => Hydrogen sulfide + Ammonium + Pyruvate in the cytosol. Cysteine Desulfhydrase (EC 4.4.1.1, 4.4.1.28, 4.4.1.8), encoded by DKZ35_01930. Rhea 24931, 24932; KEGG R00782; MetaNetX MNXR96994.

Genes: DKZ35_01930, DKZ35_04235, LLMG_RS08910_missing, b2421_missing, DKZ35_04965, b2810_missing, DKZ35_03310, DKZ35_05895